# Fructose and mannose metabolism - Flavobacterium psychrophilum Z2
KEGG pathway fpsz00051
Organism: Flavobacterium psychrophilum Z2 (Prokaryotes > Bacteria > Bacteroidota > Flavobacterium)
Derived from the reference map by orthology, which does not show that the pathway is active here.
Class: Metabolism > Carbohydrate metabolism

GDP-Man biosynthesis, Fru-6P => GDP-Man (module M01000, complete in this genome)
Step 1: D-Fructose 6-phosphate <=> D-Mannose 6-phosphate. D-Mannose 6-phosphate <=> D-Fructose 6-phosphate (R00772, EC 5.3.1.8). Catalysed by mannose-6-phosphate isomerase: AMR72_14095.
Step 2: D-Mannose 6-phosphate <=> D-Mannose 1-phosphate (R01818, EC 5.4.2.8). Catalysed by phosphomannomutase: AMR72_16685.
Step 3: D-Mannose 1-phosphate => GDP-mannose. GTP + D-Mannose 1-phosphate <=> Diphosphate + GDP-mannose (R00885, EC 2.7.7.13). Catalysed by mannose-1-phosphate guanylyltransferase: AMR72_13270.

Further reactions
* D-Fructose => D-Fructose 6-phosphate. ATP + D-Fructose <=> ADP + D-Fructose 6-phosphate (R00760, EC 2.7.1.4). Catalysed by fructokinase: AMR72_17845.
* D-Fructose 6-phosphate => D-Fructose 1,6-bisphosphate. ATP + D-Fructose 6-phosphate <=> ADP + D-Fructose 1,6-bisphosphate (R00756, EC 2.7.1.11). Catalysed by 6-phosphofructokinase 1: AMR72_03575; 6-phosphofructokinase 2: AMR72_05735.
* D-Fructose 1,6-bisphosphate => D-Fructose 6-phosphate. D-Fructose 1,6-bisphosphate + H2O <=> D-Fructose 6-phosphate + Orthophosphate (R00762, EC 3.1.3.11). Catalysed by fructose-1,6-bisphosphatase I: AMR72_11790.
* D-Fructose 1,6-bisphosphate <=> D-Glyceraldehyde 3-phosphate. D-Fructose 1,6-bisphosphate <=> Glycerone phosphate + D-Glyceraldehyde 3-phosphate (R01068, EC 4.1.2.13). Catalysed by fructose-bisphosphate aldolase, class II: AMR72_07385.
* D-Glyceraldehyde 3-phosphate <=> Glycerone phosphate (R01015, EC 5.3.1.1). Catalysed by triosephosphate isomerase (TIM): AMR72_16725.
* D-Fructose 1-phosphate <=> Glycerone phosphate + D-Glyceraldehyde (R02568, EC 4.1.2.13). Catalysed by fructose-bisphosphate aldolase, class II: AMR72_07385.
* 1,4-beta-D-Mannan => D-Mannose. 1,4-beta-D-Mannan + (n-1) H2O <=> n D-Mannose (R01332, EC 3.2.1.78). Catalysed by mannan endo-1,4-beta-mannosidase: AMR72_02980; mannan endo-1,4-beta-mannosidase: AMR72_02940.
* alpha-D-Glucose <=> D-Fructose (R00878, EC 5.3.1.5). Catalysed by xylose isomerase: AMR72_08430.
* D-Allose 6-phosphate <=> D-Allulose 6-phosphate (R09030, EC 5.3.1.6). Catalysed by ribose 5-phosphate isomerase B: AMR72_10150.
* L-Fucose => L-Fucono-1,5-lactone. L-Fucose + NAD+ <=> L-Fucono-1,5-lactone + NADH + H+ (R08926, EC 1.1.1.122). Catalysed by D-threo-aldose 1-dehydrogenase: AMR72_15910.

Modules complete in this genome
* GDP-Man biosynthesis, Fru-6P => GDP-Man (M01000)
